CP022562 (sDiegoMart/coralme): Cofactor and Prosthetic Group Biosynthesis, Queuosine biosynthesis
Organism: an organism or community that the file does not name
9 reactions and 3 genes.
The model file names no subsystems; reactions are grouped by the subsystem or pathway that their identifiers have in BiGG, VMH, KEGG or MetaCyc, so a group may be only a fragment of its pathway.

1. TRNA guanosine34 transglycosylase  trnaasp, EC 2.4.2.29
   7-aminomethyl-7-deazaguanine + TRNA(Asp) => Guanine + TRNA Asp preQ1 modified  (cytosol)
   Genes: G_PA14_14600 [CHR29_04720]

2. S adenosylmethioninetRNA ribosyltransferase isomerase  trnaasp, EC 2.4.99.17
   S-Adenosyl-L-methionine + TRNA Asp preQ1 modified => 2 H+ + Adenine + L-Methionine + Trnaasp epoxyqueuosine34  (cytosol)
   Genes: G_PA14_14590 [CHR29_04715]

3. Epoxyqueuosine reductase  trnaasp, EC 1.17.99.6
   H+ + NADH + Trnaasp epoxyqueuosine34 => H2O + NAD+ + TRNA asp queuosine34  (cytosol)
   Genes: G_PA14_65400 [CHR29_25065]

4. TRNA guanosine34 transglycosylase  trnatyr, EC 2.4.2.29
   TRNA(Tyr) + 7-aminomethyl-7-deazaguanine => Guanine + TRNA Tyr preQ1 modified  (cytosol)
   Genes: G_PA14_14600 [CHR29_04720]

5. S adenosylmethioninetRNA ribosyltransferase isomerase  trnatyr, EC 2.4.99.17
   S-Adenosyl-L-methionine + TRNA Tyr preQ1 modified => 2 H+ + Adenine + L-Methionine + Trnatyr epoxyqueuosine34  (cytosol)
   Genes: G_PA14_14590 [CHR29_04715]

6. Epoxyqueuosine reductase  trnatyr, EC 1.17.99.6
   H+ + NADH + Trnatyr epoxyqueuosine34 => H2O + NAD+ + TRNA tyr queuosine34  (cytosol)
   Genes: G_PA14_65400 [CHR29_25065]

7. TRNA guanosine34 transglycosylase  trnahis, EC 2.4.2.29
   TRNA(His) + 7-aminomethyl-7-deazaguanine => Guanine + L Histidyl tRNA His preQ1 modified  (cytosol)
   Genes: G_PA14_14600 [CHR29_04720]

8. S adenosylmethioninetRNA ribosyltransferase isomerase  trnahis, EC 2.4.99.17
   S-Adenosyl-L-methionine + L Histidyl tRNA His preQ1 modified => 2 H+ + Adenine + L-Methionine + L Histidyl tRNA His epoxyqueuosine34  (cytosol)
   Genes: G_PA14_14590 [CHR29_04715]

9. Epoxyqueuosine reductase  trnahis, EC 1.17.99.6
   H+ + NADH + L Histidyl tRNA His epoxyqueuosine34 => H2O + NAD+ + L Histidyl tRNA His queuosine34  (cytosol)
   Genes: G_PA14_65400 [CHR29_25065]

Genes: G_PA14_14600, G_PA14_14590, G_PA14_65400